De Novo Triacylglycerol Biosynthesis TG(18:3(6Z,9Z,12Z)/18:3(9Z,12Z,15Z)/18:3(9Z,12Z,15Z)) (SMP0024660, PW025535)

Organism: Homo sapiens
Category: Metabolic

Summary:
A triglyceride (TG, triacylglycerol, TAG, or triacylglyceride) is an ester derived from glycerol and three fatty acids. Triglycerides are the main constituents of body fat in humans and other animals, as well as vegetable fat. They are also present in the blood to enable the bidirectional transference of adipose fat and blood glucose from the liver, and are a major component of human skin oils. (Wikipedia) De novo biosynthesis of triglycerides is also known as the phosphatidic acid pathway, and it is mainly associated with the liver and adipose tissue. All membrane-localized enzymes are coloured dark green in the image. First, dihydroxyacetone phosphate (or glycerone phosphate) from glycolysis is used by the cytosolic enzyme glycerol-3-phosphate dehydrogenase [NAD(+)] to synthesize sn-glycerol 3-phosphate. Second, the mitochondrial outer membrane enzyme glycerol-3-phosphate acyltransferase esterifies an acyl-group to the sn-1 position of sn-glycerol 3-phosphate to form 1-acyl-sn-glycerol 3-phosphate (lysophosphatidic acid or LPA). The next three steps are localized to the endoplasmic reticulum membrane. The enzyme 1-acyl-sn-glycerol-3-phosphate acyltransferase converts LPA into phosphatidic acid (1,2-diacyl-sn-glycerol 3-phosphate) by esterifying an acyl-group to the sn-2 position of the glycerol backbone. Next, magnesium-dependent phosphatidate phosphatase catalyzes the conversion of phosphatidic acid into diacylglycerol. Last, the enzyme diacylglycerol O-acyltransferase synthesizes triacylglycerol from diacylglycerol and a fatty acyl-CoA.

Steps:
1. NADH + Dihydroxyacetone phosphate + Hydrogen Ion => NAD + Glycerol 3-phosphate; enzyme: Glycerol-3-phosphate dehydrogenase [NAD(+)], cytoplasmic (GPD1)
2. gamma-Linolenoyl-CoA + Glycerol 3-phosphate => Coenzyme A + LPA(18:3(6Z,9Z,12Z)/0:0); enzyme: Glycerol-3-phosphate acyltransferase 1, mitochondrial (GPAM)
3. alpha-Linolenoyl-CoA + LPA(18:3(6Z,9Z,12Z)/0:0) => Coenzyme A + PA(18:3(6Z,9Z,12Z)/18:3(9Z,12Z,15Z)); enzyme: 1-acyl-sn-glycerol-3-phosphate acyltransferase alpha (AGPAT1)
4. Water + PA(18:3(6Z,9Z,12Z)/18:3(9Z,12Z,15Z)) => DG(18:3(6Z,9Z,12Z)/18:3(9Z,12Z,15Z)/0:0) + Phosphate; enzyme: Phosphatidate phosphatase LPIN1 (LPIN1)
5. alpha-Linolenoyl-CoA + DG(18:3(6Z,9Z,12Z)/18:3(9Z,12Z,15Z)/0:0) => Coenzyme A + TG(18:3(6Z,9Z,12Z)/18:3(9Z,12Z,15Z)/18:3(9Z,12Z,15Z)); enzyme: Diacylglycerol O-acyltransferase 1 (DGAT1)

Linked pathways:
Glycolysis via Dihydroxyacetone phosphate

Proteins:
Glycerol-3-phosphate acyltransferase 1, mitochondrial (GPAM, Q9HCL2); Glycerol-3-phosphate dehydrogenase [NAD(+)], cytoplasmic (GPD1, P21695); 1-acyl-sn-glycerol-3-phosphate acyltransferase alpha (AGPAT1, Q99943); Diacylglycerol O-acyltransferase 1 (DGAT1, O75907); Phosphatidate phosphatase LPIN1 (LPIN1, Q14693)

Metabolites:
Coenzyme A; DG(18:3(6Z,9Z,12Z)/18:3(9Z,12Z,15Z)/0:0); Dihydroxyacetone phosphate; Glycerol 3-phosphate; Hydrogen Ion; LPA(18:3(6Z,9Z,12Z)/0:0); NAD; NADH; PA(18:3(6Z,9Z,12Z)/18:3(9Z,12Z,15Z)); Phosphate; TG(18:3(6Z,9Z,12Z)/18:3(9Z,12Z,15Z)/18:3(9Z,12Z,15Z)); Water; alpha-Linolenoyl-CoA; gamma-Linolenoyl-CoA

References:
PMID 18238778, PMID 21873652, PMID 16214399, PMID 8944226, PMID 24549054, PMID 7772607, PMID 14702039, PMID 17974005